Glycine, serine and threonine metabolism in Agathobacter rectalis DSM 17629
Subsystem of 657318.4 (emmamglass/Bacterial_Pathogens_GENRE_Database), a genome-scale metabolic model of Agathobacter rectalis DSM 17629. It holds 21 reactions and 21 genes.
The model file names no subsystems; reactions are grouped by the subsystem or pathway that their identifiers have in BiGG, VMH, KEGG or MetaCyc, so a group may be only a fragment of its pathway.
The model names genes by KEGG entries, such as cfn:CFAL_02435. These are probably homologs, not this organism's own genes.

1. Creatine amidinohydrolase, EC 3.5.3.3
   Creatine + H2O → Urea + Sarcosine  (cytosol)
   Genes: cfn:CFAL_02435

2. SARCOX-RXN, EC 1.5.3.1
   H2O + O2 + Sarcosine → H2O2 + Glycine + Formaldehyde  (cytosol)
   Genes: ctc:CTC_02435

3. 5,10-Methylenetetrahydrofolate:glycine hydroxymethyltransferase, EC 2.1.2.1
   L-Serine + Tetrahydrofolate ⇌ H2O + Glycine + 5-10-Methylenetetrahydrofolate  (cytosol)
   Genes: ert:EUR_21270 or ert:EUR_09170

4. Rxn0-5234.M.Chlamyexp.L-Allo-Threonine, EC 4.1.2.48, 4.1.2.49, 4.1.2.5
   L-Allothreonine ⇌ Glycine + Acetaldehyde  (cytosol)
   Genes: ert:EUR_27630

5. Threonine Aldolase, EC 4.1.2.5
   L-Threonine ⇌ Glycine + Acetaldehyde  (cytosol)
   Genes: ert:EUR_27630

6. L-O-Phosphoserine phosphohydrolase, EC 3.1.3.3
   phosphoserine + H2O → Phosphate + L-Serine  (cytosol)
   Genes: ere:EUBREC_2971

7. Cdp-Diacylglycerol:L-Serine 3-Phosphatidyltransferase, EC 2.7.8.8
   L-Serine + CDP-diacylglycerol ⇌ CMP + H+ + ps_BS  (cytosol)
   Genes: ert:EUR_25770

8. Tryptophan Synthase, EC 4.2.1.20
   L-Serine + Indoleglycerol phosphate ⇌ H2O + L-Tryptophan + Glyceraldehyde3-phosphate  (cytosol)
   Genes: ert:EUR_08050 or ert:EUR_08040

9. L-Serine Ammonia-Lyase, EC 4.2.1.13, 4.3.1.17, 4.3.1.19
   L-Serine → NH3 + Pyruvate  (cytosol)
   Genes: ert:EUR_09580

10. ATP:L-homoserine O-phosphotransferase, EC 2.7.1.39
   L-Homoserine + ATP → ADP + H+ + O-Phospho-L-homoserine  (cytosol)
   Genes: ere:EUBREC_2971

11. O-Phospho-L-homoserine phospho-lyase (adding water), EC 4.2.3.1, 4.2.99.2
   O-Phospho-L-homoserine + H2O → L-Threonine + Phosphate  (cytosol)
   Genes: ert:EUR_16510

12. L-serine dehydratase, EC 4.3.1.19
   L-Threonine → NH3 + 2-Oxobutyrate  (cytosol)
   Genes: ert:EUR_09580

13. R09800, EC 3.5.4.44
   Ectoine + H2O ⇌ (2S)-2-acetamido-4-aminobutanoate  (cytosol)
   Genes: hli:HLI_13335 or pye:A6J80_21895

14. D-Glycerate Dehydrogenase, EC 1.1.1.26, 1.1.1.29, 1.1.1.81
   Glycerate + NAD ⇌ Hydroxypyruvate + NADH + H+  (cytosol)
   Genes: ert:EUR_00130

15. Homoserine Dehydrogenase, EC 1.1.1.3
   NAD + L-Homoserine ⇌ NADH + H+ + L-Aspartate4-semialdehyde  (cytosol)
   Genes: ert:EUR_03420

16. Aspartate-Semialdehyde Dehydrogenase, EC 1.2.1.11
   4-Phospho-L-aspartate + NADPH + H+ ⇌ L-Aspartate4-semialdehyde + NADP + Phosphate  (cytosol)
   Genes: ert:EUR_17310 or kci:CKCE_0405

17. Homoserine Dehydrogenase, EC 1.1.1.3
   NADP + L-Homoserine ⇌ NADPH + H+ + L-Aspartate4-semialdehyde  (cytosol)
   Genes: ert:EUR_03420

18. Aminoacetone:Oxygen Oxidoreductase(Deaminating), EC 1.4.3.21, 1.4.3.4
   Aminoacetone + H2O + O2 → NH3 + H2O2 + 2-Oxopropanal  (cytosol)
   Genes: rrs:RoseRS_2594

19. Aspartate Kinase, EC 2.7.2.4
   ATP + L-Aspartate ⇌ ADP + 4-Phospho-L-aspartate  (cytosol)
   Genes: ert:EUR_24790

20. Phosphoglycerate Dehydrogenase, EC 1.1.1.95
   NAD + 3-Phosphoglycerate ⇌ 3-Phosphonooxypyruvate + NADH + H+  (cytosol)
   Genes: ert:EUR_14700

21. 3Php Transaminase, EC 2.6.1.52
   2-Oxoglutarate + phosphoserine ⇌ L-Glutamate + 3-Phosphonooxypyruvate  (cytosol)
   Genes: ere:EUBREC_1875

Genes: ctc:CTC_02435, ert:EUR_16510, ert:EUR_21270, ert:EUR_09170, cfn:CFAL_02435, ere:EUBREC_2971, ert:EUR_27630, hli:HLI_13335, pye:A6J80_21895, ert:EUR_25770, ert:EUR_00130, ert:EUR_17310, kci:CKCE_0405, ert:EUR_03420, rrs:RoseRS_2594, ert:EUR_24790, ert:EUR_08050, ert:EUR_08040, ert:EUR_14700, ert:EUR_09580, ere:EUBREC_1875